One subsystem of 290052.5 (emmamglass/ProbioticsAndWomensHealth), a genome-scale metabolic model of Acetivibrio ethanolgignens: 7 reactions and 9 genes.
The model file names no subsystems; reactions are grouped by the subsystem or pathway that their identifiers have in BiGG, VMH, KEGG or MetaCyc, so a group may be only a fragment of its pathway.
Identifiers like rim:ROI_26280 are KEGG genes, often of other species, which seem to stand in for this genome's matching genes.

1. Glycerone-Phosphate Phosphate-Lyase (Methylglyoxal-Forming), EC 4.2.3.3
   Glycerone-phosphate => 2-Oxopropanal + Phosphate  (cytosol)
   Genes: rim:ROI_26280 or anr:Ana3638_16860

2. 2-Oxobutanoate formate lyase, EC 2.3.1.-, 2.3.1.54
   CoA + 2-Oxobutyrate <=> Formate + Propionyl-CoA  (cytosol)
   Genes: acac:EYQ97_03345 or cgo:Corgl_0226 or anr:Ana3638_19570

3. PTAALT-RXN, EC 2.3.1.-, 2.3.1.222, 2.3.1.8
   Propionyl-CoA + Phosphate <=> Propionyl phosphate + CoA  (cytosol)
   Genes: acel:acsn021_30230

4. ATP:propanoate phosphotransferase, EC 2.7.2.1, 2.7.2.15
   Propionate + ATP <=> ADP + Propionyl phosphate  (cytosol)
   Genes: csh:Closa_1894

5. Propionyladenylate:Coa Propionyltransferase, EC 6.2.1.1, 6.2.1.17
   CoA + Propionyladenylate <=> AMP + H+ + Propionyl-CoA  (cytosol)
   Genes: rch:RUM_09930

6. Malonyl-Coa:Pyruvate Carboxytransferase, EC 2.1.3.1
   Pyruvate + Malonyl-CoA <=> Acetyl-CoA + Oxaloacetate  (cytosol)
   Genes: ars:ADJ73_02380

7. ATP:propanoate adenyltransferase, EC 6.2.1.1, 6.2.1.17
   ATP + Propionate => Propionyladenylate + PPi  (cytosol)
   Genes: rch:RUM_09930

Subsystem: Propanoate metabolism